# Cardiolipin Biosynthesis CL(i-13:0/18:2(9Z,11Z)/i-18:0/a-17:0)[rac] (PW359822)

Organism: Homo sapiens
Category: Metabolic

## Description
Cardiolipin (CL) is an important component of the inner mitochondrial membrane where it constitutes about 20% of the total lipid composition. It is essential for the optimal function of numerous enzymes that are involved in mitochondrial energy metabolism (Wikipedia). Cardiolipin biosynthesis occurs mainly in the mitochondria, but there also exists an alternative synthesis route for CDP-diacylglycerol that takes place in the endoplasmic reticulum. This second route may supplement this pathway. All membrane-localized enzymes are coloured dark green in the image. First, dihydroxyacetone phosphate (or glycerone phosphate) from glycolysis is used by the cytosolic enzyme glycerol-3-phosphate dehydrogenase [NAD(+)] to synthesize sn-glycerol 3-phosphate. Second, the mitochondrial outer membrane enzyme glycerol-3-phosphate acyltransferase esterifies an acyl-group to the sn-1 position of sn-glycerol 3-phosphate to form 1-acyl-sn-glycerol 3-phosphate (lysophosphatidic acid or LPA). Third, the enzyme 1-acyl-sn-glycerol-3-phosphate acyltransferase converts LPA into phosphatidic acid (PA or 1,2-diacyl-sn-glycerol 3-phosphate) by esterifying an acyl-group to the sn-2 position of the glycerol backbone. PA is then transferred to the inner mitochondrial membrane to continue cardiolipin synthesis. Fourth, magnesium-dependent phosphatidate cytidylyltransferase catalyzes the conversion of PA into CDP-diacylglycerol. Fifth, CDP-diacylglycerol--glycerol-3-phosphate 3-phosphatidyltransferase synthesizes phosphatidylglycerophosphate (PGP). Sixth, phosphatidylglycerophosphatase and protein-tyrosine phosphatase dephosphorylates PGP to form phosphatidylglycerol (PG). Last, cardiolipin synthase catalyzes the synthesis of cardiolipin by transferring a phosphatidyl group from a second CDP-diacylglycerol to PG. It requires a divalent metal cation cofactor.

## Reactions among these elements
1. Dihydroxyacetone phosphate + NADH => Glycerol 3-phosphate + NAD; enzyme: Glycerol-3-phosphate dehydrogenase [NAD(+)], cytoplasmic (GPD1)
2. Isotridecanoyl-CoA + Glycerol 3-phosphate => Coenzyme A + LysoPA(i-13:0/0:0); enzyme: Glycerol-3-phosphate acyltransferase (GPAM)
3. LysoPA(i-13:0/0:0) + (9Z,11Z)-Octadecadienoyl-CoA => PA(i-13:0/18:2(9Z,11Z)) + Coenzyme A; enzyme: 1-Acyl-sn-glycerol-3-phosphate acyltransferase epsilon (AGPAT5)
4. Cytidine triphosphate + PA(i-13:0/18:2(9Z,11Z)) => Pyrophosphate + CDP-DG(i-13:0/18:2(9Z,11Z)); enzyme: Phosphatidate cytidylyltransferase 2 (CDS2)
5. CDP-DG(i-13:0/18:2(9Z,11Z)) + Glycerol 3-phosphate => PGP(i-13:0/18:2(9Z,11Z)) + Cytidine monophosphate; enzyme: CDP-diacylglycerol--glycerol-3-phosphate 3-phosphatidyltransferase, mitochondrial (PGS1)

## Proteins
Glycerol-3-phosphate dehydrogenase [NAD(+)], cytoplasmic (GPD1, P21695); 1-Acyl-sn-glycerol-3-phosphate acyltransferase epsilon (AGPAT5, Q9NUQ2); Phosphatidate cytidylyltransferase 2 (CDS2, O95674); CDP-diacylglycerol--glycerol-3-phosphate 3-phosphatidyltransferase, mitochondrial (PGS1, Q32NB8); Phosphatidylglycerophosphatase and protein-tyrosine phosphatase 1 (PTPMT1, Q8WUK0); Cardiolipin synthase (CRLS1, Q9UJA2); Glycerol-3-phosphate acyltransferase

## Genes in the diagram
GPAM

## Metabolites
(9Z,11Z)-Octadecadienoyl-CoA; CDP-DG(i-13:0/18:2(9Z,11Z)); CDP-DG(i-18:0/a-17:0); Coenzyme A; Cytidine monophosphate; Cytidine triphosphate; Dihydroxyacetone phosphate; Glycerol 3-phosphate; Hydrogen Ion; Isotridecanoyl-CoA; LysoPA(i-13:0/0:0); NAD; NADH; PA(i-13:0/18:2(9Z,11Z)); PG(16:0/16:0); PGP(i-13:0/18:2(9Z,11Z)); Phosphate; Pyrophosphate; Water

## References
PMID 16678169, PMID 21173190, PMID 22409430, PMID 16460752